# Cardiolipin Biosynthesis CL(i-13:0/i-22:0/i-12:0/a-25:0) (SMP0060293, PW061243)

Organism: Homo sapiens
Category: Disease

## Steps
1. NADH + Dihydroxyacetone phosphate + Hydrogen Ion => NAD + Glycerol 3-phosphate; catalysed by Glycerol-3-phosphate dehydrogenase [NAD(+)], cytoplasmic (GPD1)
2. Isotridecanoyl-CoA + Glycerol 3-phosphate => Coenzyme A + LPA(i-13:0/0:0); catalysed by Glycerol-3-phosphate acyltransferase 1, mitochondrial (GPAM)
3. LPA(i-13:0/0:0) + Isodocosanoyl-CoA => Coenzyme A + PA(i-13:0/i-22:0); catalysed by 1-acyl-sn-glycerol-3-phosphate acyltransferase epsilon (AGPAT5)
4. Cytidine triphosphate + PA(i-13:0/i-22:0) => CDP-DG(i-13:0/i-22:0) + Pyrophosphate; catalysed by Phosphatidate cytidylyltransferase 2 (CDS2); EC 2.7.7.41
5. CDP-DG(i-13:0/i-22:0) + Glycerol 3-phosphate => Cytidine monophosphate + PGP(i-13:0/i-22:0); catalysed by CDP-diacylglycerol--glycerol-3-phosphate 3-phosphatidyltransferase, mitochondrial (PGS1); EC 2.7.8.5
6. Water + PGP(i-13:0/i-22:0) => PG(i-13:0/i-22:0) + Phosphate; catalysed by Phosphatidylglycerophosphatase and protein-tyrosine phosphatase 1 (PTPMT1)
7. PG(i-13:0/i-22:0) + CDP-DG(i-12:0/a-25:0) => Cytidine monophosphate + CL(i-13:0/i-22:0/i-12:0/a-25:0); catalysed by Cardiolipin synthase (CRLS1)

## Linked pathways
Glycolysis via Dihydroxyacetone phosphate

## Proteins
Phosphatidate cytidylyltransferase 2 (CDS2, O95674); Cardiolipin synthase (CRLS1, Q9UJA2); CDP-diacylglycerol--glycerol-3-phosphate 3-phosphatidyltransferase, mitochondrial (PGS1, Q32NB8); Glycerol-3-phosphate acyltransferase 1, mitochondrial (GPAM, Q9HCL2); Glycerol-3-phosphate dehydrogenase [NAD(+)], cytoplasmic (GPD1, P21695); Phosphatidylglycerophosphatase and protein-tyrosine phosphatase 1 (PTPMT1, Q8WUK0); 1-acyl-sn-glycerol-3-phosphate acyltransferase epsilon (AGPAT5, Q9NUQ2)

## Metabolites
CDP-DG(i-12:0/a-25:0); CDP-DG(i-13:0/i-22:0); CL(i-13:0/i-22:0/i-12:0/a-25:0); Coenzyme A; Cytidine monophosphate; Cytidine triphosphate; Dihydroxyacetone phosphate; Glycerol 3-phosphate; Hydrogen Ion; Isodocosanoyl-CoA; Isotridecanoyl-CoA; LPA(i-13:0/0:0); NAD; NADH; PA(i-13:0/i-22:0); PG(i-13:0/i-22:0); PGP(i-13:0/i-22:0); Phosphate; Pyrophosphate; Water

## Summary
Cardiolipin (CL) is an important component of the inner mitochondrial membrane where it constitutes about 20% of the total lipid composition. It is essential for the optimal function of numerous enzymes that are involved in mitochondrial energy metabolism. (Wikipedia) Cardiolipin biosynthesis occurs mainly in the mitochondria, but there also exists an alternative synthesis route for CDP-diacylglycerol that takes place in the endoplasmic reticulum. This second route may supplement this pathway. All membrane-localized enzymes are coloured dark green in the image. First, dihydroxyacetone phosphate (or glycerone phosphate) from glycolysis is used by the cytosolic enzyme glycerol-3-phosphate dehydrogenase [NAD(+)] to synthesize sn-glycerol 3-phosphate. Second, the mitochondrial outer membrane enzyme glycerol-3-phosphate acyltransferase esterifies an acyl-group to the sn-1 position of sn-glycerol 3-phosphate to form 1-acyl-sn-glycerol 3-phosphate (lysophosphatidic acid or LPA). Third, the enzyme 1-acyl-sn-glycerol-3-phosphate acyltransferase converts LPA into phosphatidic acid (PA or 1,2-diacyl-sn-glycerol 3-phosphate) by esterifying an acyl-group to the sn-2 position of the glycerol backbone. PA is then transferred to the inner mitochondrial membrane to continue cardiolipin synthesis. Fourth, magnesium-dependent phosphatidate cytidylyltransferase catalyzes the conversion of PA into CDP-diacylglycerol. Fifth, CDP-diacylglycerol--glycerol-3-phosphate 3-phosphatidyltransferase synthesizes phosphatidylglycerophosphate (PGP). Sixth, phosphatidylglycerophosphatase and protein-tyrosine phosphatase dephosphorylates PGP to form phosphatidylglycerol (PG). Last, cardiolipin synthase catalyzes the synthesis of cardiolipin by transferring a phosphatidyl group from a second CDP-diacylglycerol to PG. It requires a divalent metal cation cofactor. Newly synthesized cardiolipins undergo remodeling, a process carried out by the enzyme tafazzin. A mutated tafazzin gene disrupts this post-synthetic remodeling and causes Barth syndrome (BTHS), an X-linked human disease (PMID: 16973164). BTHS patients seem to lack acyl specificity and consequently, many potential cardiolipin species can exist (PMID: 16226238).

## References
PMID 16678169, PMID 21173190, PMID 22409430, PMID 18238778, PMID 16460752, PMID 24549054, PMID 7772607, PMID 14702039, PMID 17974005